# 2-Acyl-sn-glycero-3-phosphoglycerol (N-C14:1) metabolism (SMP0701619)

Organism: Megasphaera elsdenii
Category: Metabolite Pathway / Metabolic
Propagated by homology from SMP0653534

## Summary
The metabolism of 1-Acyl-sn-glycero-3-phosphoethanolamine compounds represents a tightly coordinated sequence of biosynthetic and degradative processes that connect lipid metabolism with central carbon pathways such as glycolysis. The pathway typically begins with the formation of glycerol 3-phosphate, generated through the NADPH-dependent reduction of dihydroxyacetone phosphate (DHAP) by glycerol-3-phosphate dehydrogenase, linking the lipid pathway to glycolytic intermediates. This glycerol 3-phosphate then serves as a foundational scaffold for phospholipid biosynthesis. In the first acylation step, glycerol-3-phosphate acyltransferase transfers an acyl group from a corresponding acyl-CoA (such as lauroyl-, myristoyl-, or palmitoyl-CoA) to the sn-1 position, producing a lysophosphatidic acid (LysoPA) species. A second acyl chain, typically unsaturated, is added at the sn-2 position by 1-acylglycerol-3-phosphate O-acyltransferase, forming a fully acylated phosphatidic acid (PA). This PA is then activated by CDP-diglyceride synthetase using cytidine triphosphate (CTP) to yield CDP-diacylglycerol (CDP-DG), a key intermediate in the biosynthesis of phospholipids. Through the action of phosphatidylserine synthase, L-serine is incorporated to form phosphatidylserine (PS), which is subsequently decarboxylated by phosphatidylserine decarboxylase to produce phosphatidylethanolamine (PE). This PE can then undergo N-acylation of its ethanolamine headgroup, catalyzed by phospholipase A1, which transfers an additional acyl group (often saturated) from an acyl-CoA to form 1-Acyl-sn-glycero-3-phosphoethanolamine (N-acyl-PE). At this point, the N-acyl-PE molecule may function as a membrane-associated signaling or structural lipid. However, it can also be routed back into central metabolism. Glycerophosphoryl diester phosphodiesterase hydrolyzes the compound to yield 1-acyl-sn-glycerol 3-phosphate, ethanolamine, and a proton. The liberated ethanolamine is further catabolized by ethanolamine ammonia-lyase, which converts it into acetaldehyde and ammonia. Acetaldehyde is then oxidized by acetaldehyde dehydrogenase in the presence of NAD⁺ and Coenzyme A to form acetyl-CoA, a core metabolic intermediate that feeds directly into the TCA cycle or glycolysis via the acetyl-CoA.